Reactions with no subsystem in Saccharomyces cerevisiae S288C (part 7 of 20)
Subsystem of ecYeastGEM_HiT (SysBioChalmers/workshops), a genome-scale metabolic model of Saccharomyces cerevisiae S288C. It holds 4168 reactions and 1104 genes.

- mannosylinositol phosphorylceramide D (C24) [Golgi] + 1-phosphatidyl-1D-myo-inositol (1-16:1, 2-16:1) [Golgi membrane] + 2.8144e-07 prot_P38954 [cytoplasm] => inositol phosphomannosylinositol phosphoceramide D (C24) [Golgi] + diglyceride (1-16:1, 2-16:1) [Golgi membrane]. inositolphosphotransferase (PI (1-16:1, 2-16:1) MIPC-D (C24)) (No1), encoded by IPT1 [YDR072C].
- mannosylinositol phosphorylceramide D (C24) [Golgi] + 1-phosphatidyl-1D-myo-inositol (1-18:0, 2-16:1) [Golgi membrane] + 2.8144e-07 prot_P38954 [cytoplasm] => inositol phosphomannosylinositol phosphoceramide D (C24) [Golgi] + diglyceride (1-18:0, 2-16:1) [Golgi membrane]. inositolphosphotransferase (PI (1-18:0, 2-16:1) MIPC-D (C24)) (No1), encoded by IPT1 [YDR072C].
- mannosylinositol phosphorylceramide D (C24) [Golgi] + 1-phosphatidyl-1D-myo-inositol (1-18:1, 2-16:1) [Golgi membrane] + 2.8144e-07 prot_P38954 [cytoplasm] => inositol phosphomannosylinositol phosphoceramide D (C24) [Golgi] + diglyceride (1-18:1, 2-16:1) [Golgi membrane]. inositolphosphotransferase (PI (1-18:1, 2-16:1) MIPC-D (C24)) (No1), encoded by IPT1 [YDR072C].
- mannosylinositol phosphorylceramide D (C24) [Golgi] + 1-phosphatidyl-1D-myo-inositol (1-16:0, 2-18:1) [Golgi membrane] + 2.8144e-07 prot_P38954 [cytoplasm] => inositol phosphomannosylinositol phosphoceramide D (C24) [Golgi] + diglyceride (1-16:0, 2-18:1) [Golgi membrane]. inositolphosphotransferase (PI (1-16:0, 2-18:1) MIPC-D (C24)) (No1), encoded by IPT1 [YDR072C].
- mannosylinositol phosphorylceramide D (C24) [Golgi] + 1-phosphatidyl-1D-myo-inositol (1-16:1, 2-18:1) [Golgi membrane] + 2.8144e-07 prot_P38954 [cytoplasm] => inositol phosphomannosylinositol phosphoceramide D (C24) [Golgi] + diglyceride (1-16:1, 2-18:1) [Golgi membrane]. inositolphosphotransferase (PI (1-16:1, 2-18:1) MIPC-D (C24)) (No1), encoded by IPT1 [YDR072C].
- mannosylinositol phosphorylceramide D (C24) [Golgi] + 1-phosphatidyl-1D-myo-inositol (1-18:0, 2-18:1) [Golgi membrane] + 2.8144e-07 prot_P38954 [cytoplasm] => inositol phosphomannosylinositol phosphoceramide D (C24) [Golgi] + diglyceride (1-18:0, 2-18:1) [Golgi membrane]. inositolphosphotransferase (PI (1-18:0, 2-18:1) MIPC-D (C24)) (No1), encoded by IPT1 [YDR072C].
- mannosylinositol phosphorylceramide D (C24) [Golgi] + 1-phosphatidyl-1D-myo-inositol (1-18:1, 2-18:1) [Golgi membrane] + 2.8144e-07 prot_P38954 [cytoplasm] => inositol phosphomannosylinositol phosphoceramide D (C24) [Golgi] + diglyceride (1-18:1, 2-18:1) [Golgi membrane]. inositolphosphotransferase (PI (1-18:1, 2-18:1) MIPC-D (C24)) (No1), encoded by IPT1 [YDR072C].
- 3.9179e-06 prot_P35206 [cytoplasm] + 3.9179e-06 prot_P33300 [cytoplasm] + pmet_r_0755 [Golgi] => GDP [Golgi] + mannosylinositol phosphorylceramide D (C24) [Golgi]. MIPC synthase (No2), encoded by CSG2 [YBR036C] and SUR1 [YPL057C].
- GDP-alpha-D-mannose + inositol-P-ceramide D (C26) => pmet_r_0756 in the Golgi. MIPC synthase (arm), encoded by (CSG2 [YBR036C] and CSH1 [YBR161W]) or (CSG2 [YBR036C] and SUR1 [YPL057C]).
- 0.0029869 prot_P35206 [cytoplasm] + 0.0029869 prot_P38287 [cytoplasm] + pmet_r_0756 [Golgi] => GDP [Golgi] + mannosylinositol phosphorylceramide D (C26) [Golgi]. MIPC synthase (No1), encoded by CSG2 [YBR036C] and CSH1 [YBR161W].
- mannosylinositol phosphorylceramide D (C26) [Golgi] => 1.13246 mannosylinositol phosphorylceramide backbone [Golgi] + 0.284483 C18:0 chain [cytoplasm] + 0.396698 C26:0 chain [cytoplasm]. mannosylinositol phosphorylceramide D (C26) [Golgi] SLIME rxn, no gene assigned.
- mannosylinositol phosphorylceramide D (C26) [Golgi] => mannosylinositol phosphorylceramide D (C26) [endoplasmic reticulum]. MIPC transport, no gene assigned.
- mannosylinositol phosphorylceramide D (C26) [endoplasmic reticulum] => mannosylinositol phosphorylceramide D (C26) [Golgi]. MIPC transport (reversible), no gene assigned.
- mannosylinositol phosphorylceramide D (C26) [Golgi] + 1-phosphatidyl-1D-myo-inositol (1-16:0, 2-16:1) [Golgi membrane] + 2.8144e-07 prot_P38954 [cytoplasm] => inositol phosphomannosylinositol phosphoceramide D (C26) [Golgi] + diglyceride (1-16:0, 2-16:1) [Golgi membrane]. inositolphosphotransferase (PI (1-16:0, 2-16:1) MIPC-D (C26)) (No1), encoded by IPT1 [YDR072C].
- inositol phosphomannosylinositol phosphoceramide D (C26) [Golgi] => 1.37458 inositol phosphomannosylinositol phosphoceramide backbone [Golgi] + 0.284483 C18:0 chain [cytoplasm] + 0.396698 C26:0 chain [cytoplasm]. inositol phosphomannosylinositol phosphoceramide D (C26) [Golgi] SLIME rxn, no gene assigned.
- inositol phosphomannosylinositol phosphoceramide D (C26) [Golgi] => inositol phosphomannosylinositol phosphoceramide D (C26) [endoplasmic reticulum]. M(IP)2C transport, no gene assigned.
- inositol phosphomannosylinositol phosphoceramide D (C26) [endoplasmic reticulum] => inositol phosphomannosylinositol phosphoceramide D (C26) [Golgi]. M(IP)2C transport (reversible), no gene assigned.
- mannosylinositol phosphorylceramide D (C26) [Golgi] + 1-phosphatidyl-1D-myo-inositol (1-16:1, 2-16:1) [Golgi membrane] + 2.8144e-07 prot_P38954 [cytoplasm] => inositol phosphomannosylinositol phosphoceramide D (C26) [Golgi] + diglyceride (1-16:1, 2-16:1) [Golgi membrane]. inositolphosphotransferase (PI (1-16:1, 2-16:1) MIPC-D (C26)) (No1), encoded by IPT1 [YDR072C].
- mannosylinositol phosphorylceramide D (C26) [Golgi] + 1-phosphatidyl-1D-myo-inositol (1-18:0, 2-16:1) [Golgi membrane] + 2.8144e-07 prot_P38954 [cytoplasm] => inositol phosphomannosylinositol phosphoceramide D (C26) [Golgi] + diglyceride (1-18:0, 2-16:1) [Golgi membrane]. inositolphosphotransferase (PI (1-18:0, 2-16:1) MIPC-D (C26)) (No1), encoded by IPT1 [YDR072C].
- mannosylinositol phosphorylceramide D (C26) [Golgi] + 1-phosphatidyl-1D-myo-inositol (1-18:1, 2-16:1) [Golgi membrane] + 2.8144e-07 prot_P38954 [cytoplasm] => inositol phosphomannosylinositol phosphoceramide D (C26) [Golgi] + diglyceride (1-18:1, 2-16:1) [Golgi membrane]. inositolphosphotransferase (PI (1-18:1, 2-16:1) MIPC-D (C26)) (No1), encoded by IPT1 [YDR072C].
- mannosylinositol phosphorylceramide D (C26) [Golgi] + 1-phosphatidyl-1D-myo-inositol (1-16:0, 2-18:1) [Golgi membrane] + 2.8144e-07 prot_P38954 [cytoplasm] => inositol phosphomannosylinositol phosphoceramide D (C26) [Golgi] + diglyceride (1-16:0, 2-18:1) [Golgi membrane]. inositolphosphotransferase (PI (1-16:0, 2-18:1) MIPC-D (C26)) (No1), encoded by IPT1 [YDR072C].
- mannosylinositol phosphorylceramide D (C26) [Golgi] + 1-phosphatidyl-1D-myo-inositol (1-16:1, 2-18:1) [Golgi membrane] + 2.8144e-07 prot_P38954 [cytoplasm] => inositol phosphomannosylinositol phosphoceramide D (C26) [Golgi] + diglyceride (1-16:1, 2-18:1) [Golgi membrane]. inositolphosphotransferase (PI (1-16:1, 2-18:1) MIPC-D (C26)) (No1), encoded by IPT1 [YDR072C].
- mannosylinositol phosphorylceramide D (C26) [Golgi] + 1-phosphatidyl-1D-myo-inositol (1-18:0, 2-18:1) [Golgi membrane] + 2.8144e-07 prot_P38954 [cytoplasm] => inositol phosphomannosylinositol phosphoceramide D (C26) [Golgi] + diglyceride (1-18:0, 2-18:1) [Golgi membrane]. inositolphosphotransferase (PI (1-18:0, 2-18:1) MIPC-D (C26)) (No1), encoded by IPT1 [YDR072C].
- mannosylinositol phosphorylceramide D (C26) [Golgi] + 1-phosphatidyl-1D-myo-inositol (1-18:1, 2-18:1) [Golgi membrane] + 2.8144e-07 prot_P38954 [cytoplasm] => inositol phosphomannosylinositol phosphoceramide D (C26) [Golgi] + diglyceride (1-18:1, 2-18:1) [Golgi membrane]. inositolphosphotransferase (PI (1-18:1, 2-18:1) MIPC-D (C26)) (No1), encoded by IPT1 [YDR072C].
- 3.9179e-06 prot_P35206 [cytoplasm] + 3.9179e-06 prot_P33300 [cytoplasm] + pmet_r_0756 [Golgi] => GDP [Golgi] + mannosylinositol phosphorylceramide D (C26) [Golgi]. MIPC synthase (No2), encoded by CSG2 [YBR036C] and SUR1 [YPL057C].
- => prot_P32643 in the cytoplasm. prot_P32643_exchange, encoded by TMT1 [YER175C].
- => prot_P32771 in the cytoplasm. prot_P32771_exchange, encoded by SFA1 [YDL168W].
- => prot_P32796 in the cytoplasm. prot_P32796_exchange, encoded by CAT2 [YML042W].
- => prot_P32799 in the cytoplasm. prot_P32799_exchange, encoded by COX13 [YGL191W].
- => prot_P32861 in the cytoplasm. prot_P32861_exchange, encoded by UGP1 [YKL035W].
- => prot_P32875 in the cytoplasm. prot_P32875_exchange, encoded by LIP5 [YOR196C].
- => prot_P32891 in the cytoplasm. prot_P32891_exchange, encoded by DLD1 [YDL174C].
- => prot_P32895 in the cytoplasm. prot_P32895_exchange, encoded by PRS1 [YKL181W].
- => prot_P33315 in the cytoplasm. prot_P33315_exchange, encoded by TKL2 [YBR117C].
- => prot_P33317 in the cytoplasm. prot_P33317_exchange, encoded by DUT1 [YBR252W].
- => prot_P33327 in the cytoplasm. prot_P33327_exchange, encoded by GDH2 [YDL215C].
- => prot_P33330 in the cytoplasm. prot_P33330_exchange, encoded by SER1 [YOR184W].
- => prot_P33401 in the cytoplasm. prot_P33401_exchange, encoded by PGM1 [YKL127W].
- => prot_P33421 in the cytoplasm. prot_P33421_exchange, encoded by SDH3 [YKL141W].
- => prot_P33734 in the cytoplasm. prot_P33734_exchange, encoded by HIS7 [YBR248C].
- => prot_P33775 in the cytoplasm. prot_P33775_exchange, encoded by PMT1 [YDL095W].
- => prot_P34227 in the cytoplasm. prot_P34227_exchange, encoded by PRX1 [YBL064C].
- => prot_P35172 in the cytoplasm. prot_P35172_exchange, encoded by NTH2 [YBR001C].
- => prot_P35202 in the cytoplasm. prot_P35202_exchange, encoded by THI80 [YOR143C].
- => prot_P36010 in the cytoplasm. prot_P36010_exchange, encoded by YNK1 [YKL067W].
- => prot_P36013 in the cytoplasm. prot_P36013_exchange, encoded by MAE1 [YKL029C].
- => prot_P36051 in the cytoplasm. prot_P36051_exchange, encoded by MCD4 [YKL165C].
- => prot_P36060 in the cytoplasm. prot_P36060_exchange, encoded by MCR1 [YKL150W].
- pmet_r_4197 [mitochondrion] + 2.5253e-07 prot_P36060 [cytoplasm] => H+ [mitochondrion] + NAD [mitochondrion] + 2 Ferrocytochrome b5 [mitochondrion]. NADH-cytochrome b5 reductase 1 (EC 1.6.2.2) (Microsomal cytochrome b reductase) (P35) (No2), encoded by MCR1 [YKL150W].
- H+ + NAD + 2 Ferrocytochrome b5 => pmet_r_4197_REV in the mitochondrion. NADH-cytochrome b5 reductase 1 (EC 1.6.2.2) (Microsomal cytochrome b reductase) (P35) (reversible) (arm), encoded by CBR1 [YIL043C] or MCR1 [YKL150W] or PGA3 [YML125C].
- 9.2593e-07 prot_P38626 [cytoplasm] + pmet_r_4197_REV [mitochondrion] => NADH [mitochondrion] + 2 Ferricytochrome b5 [mitochondrion]. NADH-cytochrome b5 reductase 1 (EC 1.6.2.2) (Microsomal cytochrome b reductase) (P35) (reversible) (No1), encoded by CBR1 [YIL043C].
- NADH + 2 Ferricytochrome b5 => pmet_r_4197 in the mitochondrion. NADH-cytochrome b5 reductase 1 (EC 1.6.2.2) (Microsomal cytochrome b reductase) (P35) (arm), encoded by CBR1 [YIL043C] or MCR1 [YKL150W] or PGA3 [YML125C].
- 2.5253e-07 prot_P38626 [cytoplasm] + pmet_r_4197 [mitochondrion] => H+ [mitochondrion] + NAD [mitochondrion] + 2 Ferrocytochrome b5 [mitochondrion]. NADH-cytochrome b5 reductase 1 (EC 1.6.2.2) (Microsomal cytochrome b reductase) (P35) (No1), encoded by CBR1 [YIL043C].
- 2.5253e-07 prot_Q12746 [cytoplasm] + pmet_r_4197 [mitochondrion] => H+ [mitochondrion] + NAD [mitochondrion] + 2 Ferrocytochrome b5 [mitochondrion]. NADH-cytochrome b5 reductase 1 (EC 1.6.2.2) (Microsomal cytochrome b reductase) (P35) (No3), encoded by PGA3 [YML125C].
- 9.2593e-07 prot_P36060 [cytoplasm] + pmet_r_4197_REV [mitochondrion] => NADH [mitochondrion] + 2 Ferricytochrome b5 [mitochondrion]. NADH-cytochrome b5 reductase 1 (EC 1.6.2.2) (Microsomal cytochrome b reductase) (P35) (reversible) (No2), encoded by MCR1 [YKL150W].
- 9.2593e-07 prot_Q12746 [cytoplasm] + pmet_r_4197_REV [mitochondrion] => NADH [mitochondrion] + 2 Ferricytochrome b5 [mitochondrion]. NADH-cytochrome b5 reductase 1 (EC 1.6.2.2) (Microsomal cytochrome b reductase) (P35) (reversible) (No3), encoded by PGA3 [YML125C].
- => prot_P36136 in the cytoplasm. prot_P36136_exchange, encoded by SHB17 [YKR043C].
- => prot_P36148 in the cytoplasm. prot_P36148_exchange, encoded by GPT2 [YKR067W].
- => prot_P36421 in the cytoplasm. prot_P36421_exchange, encoded by TYS1 [YGR185C].
- => prot_P37012 in the cytoplasm. prot_P37012_exchange, encoded by PGM2 [YMR105C].
- => prot_P37254 in the cytoplasm. prot_P37254_exchange, encoded by ABZ1 [YNR033W].
- => prot_P37291 in the cytoplasm. prot_P37291_exchange, encoded by SHM2 [YLR058C].
- => prot_P37292 in the cytoplasm. prot_P37292_exchange, encoded by SHM1 [YBR263W].
- => prot_P37293 in the cytoplasm. prot_P37293_exchange, encoded by NAT2 [YGR147C].
- => prot_P37298 in the cytoplasm. prot_P37298_exchange, encoded by SDH4 [YDR178W].
- => prot_P37299 in the cytoplasm. prot_P37299_exchange, encoded by QCR10 [YHR001W-A].
- => prot_P38009 in the cytoplasm. prot_P38009_exchange, encoded by ADE17 [YMR120C].
- => prot_P38013 in the cytoplasm. prot_P38013_exchange, encoded by AHP1 [YLR109W].
- => prot_P38063 in the cytoplasm. prot_P38063_exchange, encoded by PRS4 [YBL068W].
- => prot_P38067 in the cytoplasm. prot_P38067_exchange, encoded by UGA2 [YBR006W].
- => prot_P38075 in the cytoplasm. prot_P38075_exchange, encoded by PDX3 [YBR035C].
- => prot_P38077 in the cytoplasm. prot_P38077_exchange, encoded by ATP3 [YBR039W].
- => prot_P38088 in the cytoplasm. prot_P38088_exchange, encoded by GRS1 [YBR121C].
- => prot_P38113 in the cytoplasm. prot_P38113_exchange, encoded by ADH5 [YBR145W].
- => prot_P38115 in the cytoplasm. prot_P38115_exchange, encoded by ARA1 [YBR149W].
- => prot_P38137 in the cytoplasm. prot_P38137_exchange, encoded by PCS60 [YBR222C].
- ATP [peroxisome] + CoA [peroxisome] + Oxalate [peroxisome] + 4.6296e-06 prot_P38137 [cytoplasm] => AMP [peroxisome] + diphosphate [peroxisome] + Oxalyl-CoA [peroxisome]. oxalate:CoA ligase (AMP-forming) (No1), encoded by PCS60 [YBR222C].
- AMP [peroxisome] + diphosphate [peroxisome] + Oxalyl-CoA [peroxisome] + 3.5162e-06 prot_P38137 [cytoplasm] => ATP [peroxisome] + CoA [peroxisome] + Oxalate [peroxisome]. oxalate:CoA ligase (AMP-forming) (reversible) (No1), encoded by PCS60 [YBR222C].
- => prot_P38145 in the cytoplasm. prot_P38145_exchange, encoded by RIB5 [YBR256C].
- => prot_P38158 in the cytoplasm. prot_P38158_exchange, encoded by MAL32 [YBR299W].
- => prot_P38174 in the cytoplasm. prot_P38174_exchange, encoded by MAP2 [YBL091C].
- => prot_P38221 in the cytoplasm. prot_P38221_exchange, encoded by CDS1 [YBR029C].
- => prot_P38230 in the cytoplasm. prot_P38230_exchange, encoded by ZTA1 [YBR046C].
- => prot_P38286 in the cytoplasm. prot_P38286_exchange, encoded by IFA38 [YBR159W].
- => prot_P38426 in the cytoplasm. prot_P38426_exchange, encoded by TPS3 [YMR261C].
- => prot_P38427 in the cytoplasm. prot_P38427_exchange, encoded by TSL1 [YML100W].
- => prot_P38604 in the cytoplasm. prot_P38604_exchange, encoded by ERG7 [YHR072W].
- => prot_P38620 in the cytoplasm. prot_P38620_exchange, encoded by PRS2 [YER099C].
- => prot_P38625 in the cytoplasm. prot_P38625_exchange, encoded by GUA1 [YMR217W].
- => prot_P38626 in the cytoplasm. prot_P38626_exchange, encoded by CBR1 [YIL043C].
- pmet_r_4196 [endoplasmic reticulum] + 2.5253e-07 prot_P38626 [cytoplasm] => H+ [endoplasmic reticulum] + NAD [endoplasmic reticulum] + 2 Ferrocytochrome b5 [endoplasmic reticulum]. NADH:ferricytochrome-b5 oxidoreductase (No1), encoded by CBR1 [YIL043C].
- H+ + NAD + 2 Ferrocytochrome b5 => pmet_r_4196_REV in the endoplasmic reticulum. NADH:ferricytochrome-b5 oxidoreductase (reversible) (arm), encoded by CBR1 [YIL043C] or PGA3 [YML125C].
- 9.2593e-07 prot_P38626 [cytoplasm] + pmet_r_4196_REV [endoplasmic reticulum] => NADH [endoplasmic reticulum] + 2 Ferricytochrome b5 [endoplasmic reticulum]. NADH:ferricytochrome-b5 oxidoreductase (reversible) (No1), encoded by CBR1 [YIL043C].
- NADH + 2 Ferricytochrome b5 => pmet_r_4196 in the endoplasmic reticulum. NADH:ferricytochrome-b5 oxidoreductase (arm), encoded by CBR1 [YIL043C] or PGA3 [YML125C].
- pmet_r_4196 [endoplasmic reticulum] + 2.5253e-07 prot_Q12746 [cytoplasm] => H+ [endoplasmic reticulum] + NAD [endoplasmic reticulum] + 2 Ferrocytochrome b5 [endoplasmic reticulum]. NADH:ferricytochrome-b5 oxidoreductase (No2), encoded by PGA3 [YML125C].
- 9.2593e-07 prot_Q12746 [cytoplasm] + pmet_r_4196_REV [endoplasmic reticulum] => NADH [endoplasmic reticulum] + 2 Ferricytochrome b5 [endoplasmic reticulum]. NADH:ferricytochrome-b5 oxidoreductase (reversible) (No2), encoded by PGA3 [YML125C].
- => prot_P38627 in the cytoplasm. prot_P38627_exchange, encoded by URA8 [YJR103W].
- => prot_P38628 in the cytoplasm. prot_P38628_exchange, encoded by PCM1 [YEL058W].
- => prot_P38631 in the cytoplasm. prot_P38631_exchange, encoded by FKS1 [YLR342W].
- => prot_P38689 in the cytoplasm. prot_P38689_exchange, encoded by PRS3 [YHL011C].
- => prot_P38707 in the cytoplasm. prot_P38707_exchange, encoded by DED81 [YHR019C].
- => prot_P38708 in the cytoplasm. prot_P38708_exchange, encoded by YHR020W.
- => prot_P38714 in the cytoplasm. prot_P38714_exchange, encoded by MSR1 [YHR091C].
- => prot_P38715 in the cytoplasm. prot_P38715_exchange, encoded by GRE3 [YHR104W].
- => prot_P38720 in the cytoplasm. prot_P38720_exchange, encoded by GND1 [YHR183W].
- => prot_P38787 in the cytoplasm. prot_P38787_exchange, encoded by PAN5 [YHR063C].
- => prot_P38791 in the cytoplasm. prot_P38791_exchange, encoded by DYS1 [YHR068W].
- H2O [cytoplasm] + spermidine [cytoplasm] + ubiquinone-6 [mitochondrion] + 0.018519 prot_P38791 [cytoplasm] => 4-aminobutanal [cytoplasm] + trimethylenediamine [cytoplasm] + ubiquinol-6 [mitochondrion]. deoxyhypusine synthase, cytosolic/mitochondrial (No1), encoded by DYS1 [YHR068W].
- => prot_P38795 in the cytoplasm. prot_P38795_exchange, encoded by QNS1 [YHR074W].
- => prot_P38816 in the cytoplasm. prot_P38816_exchange, encoded by TRR2 [YHR106W].
- => prot_P38824 in the cytoplasm. prot_P38824_exchange, encoded by COX23 [YHR116W].
- => prot_P38840 in the cytoplasm. prot_P38840_exchange, encoded by ARO9 [YHR137W].
- => prot_P38858 in the cytoplasm. prot_P38858_exchange, encoded by SOL3 [YHR163W].
- => prot_P38891 in the cytoplasm. prot_P38891_exchange, encoded by BAT1 [YHR208W].
- => prot_P38929 in the cytoplasm. prot_P38929_exchange, encoded by PMC1 [YGL006W].
- H2O [vacuole] + Ca(2+) [cytoplasm] + ATP [vacuole] + 2.1368e-06 prot_P38929 [cytoplasm] => H+ [vacuole] + phosphate [vacuole] + Ca(2+) [vacuole] + ADP [vacuole]. Calcium-transporting ATPase 2 (EC 3.6.3.8) (Vacuolar Ca(2+)-ATPase) (No1), encoded by PMC1 [YGL006W].
- => prot_P38972 in the cytoplasm. prot_P38972_exchange, encoded by ADE6 [YGR061C].
- => prot_P38986 in the cytoplasm. prot_P38986_exchange, encoded by ASP1 [YDR321W].
- => prot_P38998 in the cytoplasm. prot_P38998_exchange, encoded by LYS1 [YIR034C].
- => prot_P38999 in the cytoplasm. prot_P38999_exchange, encoded by LYS9 [YNR050C].
- => prot_P39002 in the cytoplasm. prot_P39002_exchange, encoded by FAA3 [YIL009W].
- => prot_P39105 in the cytoplasm. prot_P39105_exchange, encoded by PLB1 [YMR008C].
- => prot_P39518 in the cytoplasm. prot_P39518_exchange, encoded by FAA2 [YER015W].
- => prot_P39522 in the cytoplasm. prot_P39522_exchange, encoded by ILV3 [YJR016C].
- => prot_P39533 in the cytoplasm. prot_P39533_exchange, encoded by ACO2 [YJL200C].
- => prot_P39676 in the cytoplasm. prot_P39676_exchange, encoded by YHB1 [YGR234W].
- NADH + 2 oxygen + 2 nitric oxide + 3.3467e-06 prot_P39676 => H+ + NAD + 2 nitrate in the cytoplasm. nitric oxide, NADPH2:oxygen oxidoreductase (No1), encoded by YHB1 [YGR234W].
- NADPH + 2 oxygen + 2 nitric oxide + 4.1459e-07 prot_P39676 => H+ + NADP(+) + 2 nitrate in the cytoplasm. Flavohemoprotein (EC 1.14.12.17) (Flavohemoglobin) (Hemoglobin-like protein) (Nitric oxide dioxygenase) (NO oxygenase) (NOD) (No1), encoded by YHB1 [YGR234W].
- => prot_P39683 in the cytoplasm. prot_P39683_exchange, encoded by NPT1 [YOR209C].
- => prot_P39692 in the cytoplasm. prot_P39692_exchange, encoded by MET10 [YFR030W].
- => prot_P39708 in the cytoplasm. prot_P39708_exchange, encoded by GDH3 [YAL062W].
- => prot_P39714 in the cytoplasm. prot_P39714_exchange, encoded by BDH1 [YAL060W].
- => prot_P39726 in the cytoplasm. prot_P39726_exchange, encoded by GCV3 [YAL044C].
- => prot_P39730 in the cytoplasm. prot_P39730_exchange, encoded by FUN12 [YAL035W].
- => prot_P39954 in the cytoplasm. prot_P39954_exchange, encoded by SAH1 [YER043C].
- => prot_P39965 in the cytoplasm. prot_P39965_exchange, encoded by AIM10 [YER087W].
- ATP [mitochondrion] + L-proline [mitochondrion] + tRNA(Pro) [mitochondrion] + 4.9603e-05 prot_P39965 [cytoplasm] => AMP [mitochondrion] + diphosphate [mitochondrion] + Pro-tRNA(Pro) [mitochondrion]. L-proline:tRNA(Pro) ligase (AMP-forming) (No1), encoded by AIM10 [YER087W].
- => prot_P39976 in the cytoplasm. prot_P39976_exchange, encoded by DLD3 [YEL071W].
- => prot_P39986 in the cytoplasm. prot_P39986_exchange, encoded by SPF1 [YEL031W].
- ATP [cytoplasm] + H2O [cytoplasm] + Mn(2+) [cytoplasm] + 1.1111e-05 prot_P39986 [cytoplasm] => ADP [cytoplasm] + H+ [cytoplasm] + phosphate [cytoplasm] + Mn(2+) [endoplasmic reticulum]. Manganese-transporting ATPase 1 (EC 3.6.3.-) (No1), encoded by SPF1 [YEL031W].
- ADP [cytoplasm] + H+ [cytoplasm] + phosphate [cytoplasm] + Mn(2+) [endoplasmic reticulum] + 1.3889e-05 prot_P39986 [cytoplasm] => ATP [cytoplasm] + H2O [cytoplasm] + Mn(2+) [cytoplasm]. Manganese-transporting ATPase 1 (EC 3.6.3.-) (reversible) (No1), encoded by SPF1 [YEL031W].
- => prot_P40017 in the cytoplasm. prot_P40017_exchange, encoded by YAT2 [YER024W].
- => prot_P40029 in the cytoplasm. prot_P40029_exchange, encoded by MXR1 [YER042W].
- => prot_P40047 in the cytoplasm. prot_P40047_exchange, encoded by ALD5 [YER073W].
- => prot_P40054 in the cytoplasm. prot_P40054_exchange, encoded by SER3 [YER081W].
- => prot_P40106 in the cytoplasm. prot_P40106_exchange, encoded by GPP2 [YER062C].
- 2.489e-05 prot_P40106 + pmet_r_4435 => glycerol + phosphate in the cytoplasm. glycerol-1-phosphate phosphohydrolase (No2), encoded by GPP2 [YER062C].
- glycerol [cytoplasm] => glycerol [extracellular]. glycerol transport via channel, encoded by AQY3 [YFL054C] or FPS1 [YLL043W].
- glycerol [extracellular] + H+ [extracellular] => glycerol [cytoplasm] + H+ [cytoplasm]. glycerol transport, encoded by STL1 [YDR536W] or GUP1 [YGL084C] or GUP2 [YPL189W].
- glycerol [cytoplasm] => glycerol [lipid particle]. glycerol transport, lipid particle-cytoplasm (reversible), no gene assigned.
- glycerol [lipid particle] => glycerol [cytoplasm]. glycerol transport, lipid particle-cytoplasm, no gene assigned.
- => prot_P40215 in the cytoplasm. prot_P40215_exchange, encoded by NDE1 [YMR145C].
- => prot_P40319 in the cytoplasm. prot_P40319_exchange, encoded by ELO3 [YLR372W].
- => prot_P40363 in the cytoplasm. prot_P40363_exchange, encoded by YJL068C.
- => prot_P40433 in the cytoplasm. prot_P40433_exchange, encoded by PFK26 [YIL107C].
- => prot_P40471 in the cytoplasm. prot_P40471_exchange, encoded by AYR1 [YIL124W].
- => prot_P40495 in the cytoplasm. prot_P40495_exchange, encoded by LYS12 [YIL094C].
- => prot_P40506 in the cytoplasm. prot_P40506_exchange, encoded by CAB2 [YIL083C].
- => prot_P40510 in the cytoplasm. prot_P40510_exchange, encoded by SER33 [YIL074C].
- => prot_P40553 in the cytoplasm. prot_P40553_exchange, encoded by DOT5 [YIL010W].
- => prot_P40580 in the cytoplasm. prot_P40580_exchange, encoded by IRC24 [YIR036C].
- => prot_P40581 in the cytoplasm. prot_P40581_exchange, encoded by HYR1 [YIR037W].
- => prot_P40582 in the cytoplasm. prot_P40582_exchange, encoded by GTT1 [YIR038C].
- RX [endoplasmic reticulum] + glutathione [endoplasmic reticulum] + 2.5184e-05 prot_P40582 [cytoplasm] => HX [endoplasmic reticulum] + R-S-glutathione [endoplasmic reticulum]. Glutathione S-transferase 1 (EC 2.5.1.18) (GST-I) (No1), encoded by GTT1 [YIR038C].
- HX [endoplasmic reticulum] + R-S-glutathione [endoplasmic reticulum] + 7.2755e-06 prot_P40582 [cytoplasm] => RX [endoplasmic reticulum] + glutathione [endoplasmic reticulum]. Glutathione S-transferase 1 (EC 2.5.1.18) (GST-I) (reversible) (No1), encoded by GTT1 [YIR038C].
- => prot_P40825 in the cytoplasm. prot_P40825_exchange, encoded by ALA1 [YOR335C].
- => prot_P40970 in the cytoplasm. prot_P40970_exchange, encoded by LCB2 [YDR062W].
- => prot_P40989 in the cytoplasm. prot_P40989_exchange, encoded by GSC2 [YGR032W].
- => prot_P41277 in the cytoplasm. prot_P41277_exchange, encoded by GPP1 [YIL053W].
- 2.489e-05 prot_P41277 + pmet_r_4435 => glycerol + phosphate in the cytoplasm. glycerol-1-phosphate phosphohydrolase (No1), encoded by GPP1 [YIL053W].
- => prot_P41338 in the cytoplasm. prot_P41338_exchange, encoded by ERG10 [YPL028W].
- => prot_P41807 in the cytoplasm. prot_P41807_exchange, encoded by VMA13 [YPR036W].
- => prot_P41903 in the cytoplasm. prot_P41903_exchange, encoded by TES1 [YJR019C].
- => prot_P41911 in the cytoplasm. prot_P41911_exchange, encoded by GPD2 [YOL059W].
- => prot_P41921 in the cytoplasm. prot_P41921_exchange, encoded by GLR1 [YPL091W].
- => prot_P41939 in the cytoplasm. prot_P41939_exchange, encoded by IDP2 [YLR174W].
- => prot_P41940 in the cytoplasm. prot_P41940_exchange, encoded by PSA1 [YDL055C].
- => prot_P42826 in the cytoplasm. prot_P42826_exchange, encoded by XKS1 [YGR194C].
- => prot_P42941 in the cytoplasm. prot_P42941_exchange, encoded by SER2 [YGR208W].
- => prot_P43123 in the cytoplasm. prot_P43123_exchange, encoded by QRI1 [YDL103C].
- => prot_P43567 in the cytoplasm. prot_P43567_exchange, encoded by AGX1 [YFL030W].
- => prot_P43616 in the cytoplasm. prot_P43616_exchange, encoded by DUG1 [YFR044C].
- => prot_P43619 in the cytoplasm. prot_P43619_exchange, encoded by BNA6 [YFR047C].
- => prot_P43635 in the cytoplasm. prot_P43635_exchange, encoded by CIT3 [YPR001W].
- => prot_P46151 in the cytoplasm. prot_P46151_exchange, encoded by MET12 [YPL023C].
- => prot_P46367 in the cytoplasm. prot_P46367_exchange, encoded by ALD4 [YOR374W].
- => prot_P46655 in the cytoplasm. prot_P46655_exchange, encoded by GUS1 [YGL245W].
- => prot_P46681 in the cytoplasm. prot_P46681_exchange, encoded by DLD2 [YDL178W].
- => prot_P46969 in the cytoplasm. prot_P46969_exchange, encoded by RPE1 [YJL121C].
- => prot_P46971 in the cytoplasm. prot_P46971_exchange, encoded by PMT4 [YJR143C].
- => prot_P47039 in the cytoplasm. prot_P47039_exchange, encoded by BNA3 [YJL060W].
- => prot_P47052 in the cytoplasm. prot_P47052_exchange, encoded by SDH9 [YJL045W].
- => prot_P47081 in the cytoplasm. prot_P47081_exchange, encoded by COX16 [YJL003W].
- => prot_P47096 in the cytoplasm. prot_P47096_exchange, encoded by BNA1 [YJR025C].
- => prot_P47119 in the cytoplasm. prot_P47119_exchange, encoded by HAM1 [YJR069C].
- H2O + ribonucleoside 5'-triphosphate + 6.1866e-07 prot_P47119 => diphosphate + H+ + ribonucleoside 5'-phosphate in the cytoplasm. nucleoside-triphosphate diphosphohydrolase (No1), encoded by HAM1 [YJR069C].
- dTTP + H2O + 6.4599e-06 prot_P47119 => diphosphate + dTMP + H+ in the cytoplasm. dTTP diphosphohydrolase (No1), encoded by HAM1 [YJR069C].
- dTMP + H2O => phosphate + thymidine in the cytoplasm. 5'-nucleotidase (dTMP), no gene assigned.
- ATP + thymidine => ADP + dTMP + H+ in the cytoplasm. thymidine kinase (ATP:thymidine), no gene assigned.
- thymidine [cytoplasm] => thymidine [extracellular]. thymidine transport (reversible), no gene assigned.
- thymidine [extracellular] => thymidine [cytoplasm]. thymidine transport, no gene assigned.
- H2O + 2'-deoxyribonucleoside 5'-triphosphate + 6.1866e-07 prot_P47119 => diphosphate + H+ + 2'-deoxyribonucleoside 5'-phosphate in the cytoplasm. Inosine triphosphate pyrophosphatase (ITPase) (Inosine triphosphatase) (EC 3.6.1.9) (Hydroxylaminopurine sensitivity protein 1) (Non-canonical purine NTP pyrophosphatase) (Non-standard purine NTP pyrophosphatase) (Nucleoside-triphosphate diphosphatase) (Nucleoside-triphosphate pyrophosphatase) (NTPase) (No1), encoded by HAM1 [YJR069C].
- diphosphate + H+ + 2'-deoxyribonucleoside 5'-phosphate + 3.5162e-06 prot_P47119 => H2O + 2'-deoxyribonucleoside 5'-triphosphate in the cytoplasm. Inosine triphosphate pyrophosphatase (ITPase) (Inosine triphosphatase) (EC 3.6.1.9) (Hydroxylaminopurine sensitivity protein 1) (Non-canonical purine NTP pyrophosphatase) (Non-standard purine NTP pyrophosphatase) (Nucleoside-triphosphate diphosphatase) (Nucleoside-triphosphate pyrophosphatase) (NTPase) (reversible) (No1), encoded by HAM1 [YJR069C].
- => prot_P47143 in the cytoplasm. prot_P47143_exchange, encoded by ADO1 [YJR105W].
- => prot_P47165 in the cytoplasm. prot_P47165_exchange, encoded by XPT1 [YJR133W].
- 9H-xanthine + PRPP + 9.5785e-05 prot_P47165 => diphosphate + xanthosine-5-phosphate in the cytoplasm. xanthine phosphoribosyltransferase (No1), encoded by XPT1 [YJR133W].
- H2O + xanthosine-5-phosphate => phosphate + xanthosine in the cytoplasm. 5'-nucleotidase (XMP), no gene assigned.
- => prot_P47169 in the cytoplasm. prot_P47169_exchange, encoded by MET5 [YJR137C].
- => prot_P47176 in the cytoplasm. prot_P47176_exchange, encoded by BAT2 [YJR148W].
- => prot_P47912 in the cytoplasm. prot_P47912_exchange, encoded by FAA4 [YMR246W].
- => prot_P48015 in the cytoplasm. prot_P48015_exchange, encoded by GCV1 [YDR019C].
- => prot_P48016 in the cytoplasm. prot_P48016_exchange, encoded by ATH1 [YPR026W].
- => prot_P48445 in the cytoplasm. prot_P48445_exchange, encoded by BPL1 [YDL141W].
- => prot_P48525 in the cytoplasm. prot_P48525_exchange, encoded by MSE1 [YOL033W].
- => prot_P48527 in the cytoplasm. prot_P48527_exchange, encoded by MSY1 [YPL097W].
- => prot_P48570 in the cytoplasm. prot_P48570_exchange, encoded by LYS20 [YDL182W].
- => prot_P49017 in the cytoplasm. prot_P49017_exchange, encoded by COQ5 [YML110C].
- => prot_P49089 in the cytoplasm. prot_P49089_exchange, encoded by ASN1 [YPR145W].
- => prot_P49090 in the cytoplasm. prot_P49090_exchange, encoded by ASN2 [YGR124W].
- => prot_P49095 in the cytoplasm. prot_P49095_exchange, encoded by GCV2 [YMR189W].
- => prot_P49367 in the cytoplasm. prot_P49367_exchange, encoded by LYS4 [YDR234W].
- => prot_P49435 in the cytoplasm. prot_P49435_exchange, encoded by APT1 [YML022W].
- => prot_P49723 in the cytoplasm. prot_P49723_exchange, encoded by RNR4 [YGR180C].
- => prot_P49954 in the cytoplasm. prot_P49954_exchange, encoded by NIT3 [YLR351C].
- => prot_P50094 in the cytoplasm. prot_P50094_exchange, encoded by IMD4 [YML056C].
- => prot_P50095 in the cytoplasm. prot_P50095_exchange, encoded by IMD3 [YLR432W].
- => prot_P50107 in the cytoplasm. prot_P50107_exchange, encoded by GLO1 [YML004C].
- => prot_P52489 in the cytoplasm. prot_P52489_exchange, encoded by PYK2 [YOR347C].
- => prot_P52893 in the cytoplasm. prot_P52893_exchange, encoded by ALT1 [YLR089C].
- => prot_P52910 in the cytoplasm. prot_P52910_exchange, encoded by ACS2 [YLR153C].
- => prot_P53008 in the cytoplasm. prot_P53008_exchange, encoded by CWH41 [YGL027C].
- H2O [endoplasmic reticulum] + G00009 [endoplasmic reticulum] + 1.8218e-08 prot_P53008 [cytoplasm] => G00171 [endoplasmic reticulum] + D-glucose [endoplasmic reticulum]. Mannosyl-oligosaccharide glucosidase (EC 3.2.1.106) (Processing A-glucosidase I) (Glucosidase I) (No1), encoded by CWH41 [YGL027C].
- H2O [endoplasmic reticulum] + G00171 [endoplasmic reticulum] + 2.0024e-06 prot_P38138 [cytoplasm] => D-glucose [endoplasmic reticulum] + G00010 [endoplasmic reticulum]. Glucosidase 2 subunit alpha (EC 3.2.1.84) (Alpha-glucosidase II subunit alpha) (Glucosidase II subunit alpha) (Reversal of TOR2 lethality protein 2) (No1), encoded by ROT2 [YBR229C].
- D-glucose [endoplasmic reticulum] + G00010 [endoplasmic reticulum] + 2.0024e-06 prot_P38138 [cytoplasm] => H2O [endoplasmic reticulum] + G00171 [endoplasmic reticulum]. Glucosidase 2 subunit alpha (EC 3.2.1.84) (Alpha-glucosidase II subunit alpha) (Glucosidase II subunit alpha) (Reversal of TOR2 lethality protein 2) (reversible) (No1), encoded by ROT2 [YBR229C].
- G00171 [endoplasmic reticulum] + D-glucose [endoplasmic reticulum] + 1.8218e-08 prot_P53008 [cytoplasm] => H2O [endoplasmic reticulum] + G00009 [endoplasmic reticulum]. Mannosyl-oligosaccharide glucosidase (EC 3.2.1.106) (Processing A-glucosidase I) (Glucosidase I) (reversible) (No1), encoded by CWH41 [YGL027C].
- H+ [endoplasmic reticulum] + Dolichyl diphosphate [endoplasmic reticulum] + G00009 [endoplasmic reticulum] + 0.024172 prot_P39007 [cytoplasm] => Protein asparagine [endoplasmic reticulum] + G00008 [endoplasmic reticulum]. Dolichyl-diphosphooligosaccharide--protein glycosyltransferase subunit STT3 (Oligosaccharyl transferase subunit STT3) (EC 2.4.99.18) (reversible) (No1), encoded by STT3 [YGL022W].
- Protein asparagine [endoplasmic reticulum] + G00008 [endoplasmic reticulum] + 0.024172 prot_P39007 [cytoplasm] => H+ [endoplasmic reticulum] + Dolichyl diphosphate [endoplasmic reticulum] + G00009 [endoplasmic reticulum]. Dolichyl-diphosphooligosaccharide--protein glycosyltransferase subunit STT3 (Oligosaccharyl transferase subunit STT3) (EC 2.4.99.18) (No1), encoded by STT3 [YGL022W].
- H2O [endoplasmic reticulum] + Dolichyl diphosphate [endoplasmic reticulum] + 7.2527e-08 prot_P53223 [cytoplasm] => dolichyl phosphate [endoplasmic reticulum] + phosphate [endoplasmic reticulum]. Dolichyl-diphosphate phosphohydrolase (No1), encoded by CAX4 [YGR036C].
- dolichyl phosphate [endoplasmic reticulum] => dolichyl phosphate [cytoplasm]. dolichol phosphate transport (reversible), no gene assigned.
- dolichyl phosphate [cytoplasm] => dolichyl phosphate [endoplasmic reticulum]. dolichol phosphate transport, no gene assigned.
- dolichyl phosphate [endoplasmic reticulum] + UDP-N-acetyl-alpha-D-glucosamine [endoplasmic reticulum] + 0.00061275 prot_P07286 [cytoplasm] => N-Acetyl-D-glucosaminyldiphosphodolichol [endoplasmic reticulum] + UMP [endoplasmic reticulum]. UDP-N-acetyl-D-glucosamine:dolichyl-phosphate N-acetyl-D-glucosamine phosphotransferase (No1), encoded by ALG7 [YBR243C].
- UDP-N-acetyl-alpha-D-glucosamine [endoplasmic reticulum] + N-Acetyl-D-glucosaminyldiphosphodolichol [endoplasmic reticulum] + 0.00084175 prot_P38242 [cytoplasm] + 0.00084175 prot_P53178 [cytoplasm] => H+ [endoplasmic reticulum] + UDP [endoplasmic reticulum] + N,N'-Chitobiosyldiphosphodolichol [endoplasmic reticulum]. UDP-N-acetylglucosamine transferase subunit ALG14 (Asparagine-linked glycosylation protein 14) (No1), encoded by ALG14 [YBR070C] and ALG13 [YGL047W].
- H+ [endoplasmic reticulum] + UDP [endoplasmic reticulum] + N,N'-Chitobiosyldiphosphodolichol [endoplasmic reticulum] + 0.00018519 prot_P38242 [cytoplasm] + 0.00018519 prot_P53178 [cytoplasm] => UDP-N-acetyl-alpha-D-glucosamine [endoplasmic reticulum] + N-Acetyl-D-glucosaminyldiphosphodolichol [endoplasmic reticulum]. UDP-N-acetylglucosamine transferase subunit ALG14 (Asparagine-linked glycosylation protein 14) (reversible) (No1), encoded by ALG14 [YBR070C] and ALG13 [YGL047W].
- UDP-N-acetyl-alpha-D-glucosamine [endoplasmic reticulum] => UDP-N-acetyl-alpha-D-glucosamine [Golgi]. UDP-N-acetylglucosamine transporter YEA4, encoded by YEA4 [YEL004W].
- UDP-N-acetyl-alpha-D-glucosamine [Golgi] => UDP-N-acetyl-alpha-D-glucosamine [endoplasmic reticulum]. UDP-N-acetylglucosamine transporter YEA4 (reversible), encoded by YEA4 [YEL004W].
- UDP-N-acetyl-alpha-D-glucosamine [endoplasmic reticulum] + 1-phosphatidyl-1D-myo-inositol [endoplasmic reticulum] + 0.00084175 prot_P32363 [cytoplasm] + 0.00084175 prot_P46961 [cytoplasm] + 0.00084175 prot_P53306 [cytoplasm] + 0.00084175 prot_P53961 [cytoplasm] + 0.00084175 prot_P62651 [cytoplasm] + 0.00084175 prot_Q04082 [cytoplasm] => H+ [endoplasmic reticulum] + UDP [endoplasmic reticulum] + G00143 [endoplasmic reticulum]. Phosphatidylinositol N-acetylglucosaminyltransferase subunit GPI19 (GPI-GlcNAc transferase complex subunit GPI19) (GPI-GnT subunit GPI19) (EC 2.4.1.198) (No1), encoded by GPI19 [YDR437W] and GPI1 [YGR216C] and GPI15 [YNL038W] and GPI2 [YPL076W] and SPT14 [YPL175W] and ERI1 [YPL096C-A].
- H+ [endoplasmic reticulum] + UDP [endoplasmic reticulum] + G00143 [endoplasmic reticulum] + 0.00018519 prot_P32363 [cytoplasm] + 0.00018519 prot_P46961 [cytoplasm] + 0.00018519 prot_P53306 [cytoplasm] + 0.00018519 prot_P53961 [cytoplasm] + 0.00018519 prot_P62651 [cytoplasm] + 0.00018519 prot_Q04082 [cytoplasm] => UDP-N-acetyl-alpha-D-glucosamine [endoplasmic reticulum] + 1-phosphatidyl-1D-myo-inositol [endoplasmic reticulum]. Phosphatidylinositol N-acetylglucosaminyltransferase subunit GPI19 (GPI-GlcNAc transferase complex subunit GPI19) (GPI-GnT subunit GPI19) (EC 2.4.1.198) (reversible) (No1), encoded by GPI19 [YDR437W] and GPI1 [YGR216C] and GPI15 [YNL038W] and GPI2 [YPL076W] and SPT14 [YPL175W] and ERI1 [YPL096C-A].
- N-Acetyl-D-glucosaminyldiphosphodolichol [endoplasmic reticulum] + UMP [endoplasmic reticulum] + 0.00061275 prot_P07286 [cytoplasm] => dolichyl phosphate [endoplasmic reticulum] + UDP-N-acetyl-alpha-D-glucosamine [endoplasmic reticulum]. UDP-N-acetyl-D-glucosamine:dolichyl-phosphate N-acetyl-D-glucosamine phosphotransferase (reversible) (No1), encoded by ALG7 [YBR243C].
- dolichyl phosphate [endoplasmic reticulum] + UDP-D-glucose [endoplasmic reticulum] + 0.00095785 prot_P40350 [cytoplasm] => UDP [endoplasmic reticulum] + Dolichyl beta-D-glucosyl phosphate [endoplasmic reticulum]. UDPglucose:dolichyl-phosphate beta-D-glucosyltransferase (No1), encoded by ALG5 [YPL227C].